# phospholipid biosynthesis (PE(16:0/12:0(3-OH))) (PW001744)

Organism: Escherichia coli K-12 MG1655
Source: ECMDB

## Proteins
1-acyl-sn-glycerol-3-phosphate acyltransferase (plsC, b3018, P26647); Acyl carrier protein (acpP, b1094, P0A6A8); CDP-diacylglycerol--serine O-phosphatidyltransferase (pssA, b2585, P23830); Glycerol-3-phosphate acyltransferase (plsB, b4041, P0A7A7); Glycerol-3-phosphate dehydrogenase [NAD(P)+] (gpsA, b3608, P0A6S7); Phosphatidate cytidylyltransferase (cdsA, b0175, P0ABG1); Phosphatidylserine decarboxylase proenzyme (psd, b4160, P0A8K1)

## Metabolites
CDP-DG(16:0/12:0); Carbon dioxide; Coenzyme A; Cytidine monophosphate; Cytidine triphosphate; DG(16:0/12:0/0:0); DG(19:1(9Z)/18:1(9Z)/0:0); Dihydroxyacetone phosphate; Glycerol 3-phosphate; Hydrogen ion; L-Serine; LPA(18:1(9Z)/0:0); NADP; NADPH; Octadecenoyl-CoA (N-C18:1CoA); PE(16:0/12:0(3-OH)); PS(16:0/12:0(3-OH)); Pyrophosphate; Stearoyl-CoA

## Reactions of these enzymes among the pathway's metabolites
1. Dihydroxyacetone phosphate + Hydrogen Ion + NADPH => NADP + Glycerol 3-phosphate; enzyme: Glycerol-3-phosphate dehydrogenase [NAD(P)+] (gpsA)
2. DG(16:0/12:0/0:0) + Cytidine triphosphate + Hydrogen Ion => CDP-DG(16:0/12:0) + Pyrophosphate; enzyme: Phosphatidate cytidylyltransferase (cdsA)
3. CDP-DG(16:0/12:0) + L-Serine => PS(16:0/12:0(3-OH)) + Cytidine monophosphate + Hydrogen Ion; enzyme: CDP-diacylglycerol--serine O-phosphatidyltransferase (pssA)
4. PS(16:0/12:0(3-OH)) + Hydrogen Ion => PE(16:0/12:0(3-OH)) + Carbon dioxide; enzyme: Phosphatidylserine decarboxylase proenzyme (psd)